Glycine and Serine Metabolism in an organism or community that the file does not name
Subsystem of SRR9206296.asm1 (Gibbons-Lab/2021_microbiome_course_data), a genome-scale metabolic model of an organism or community that the file does not name. It holds 14 reactions and 15 genes.
The model file names no subsystems; reactions are grouped by the subsystem or pathway that their identifiers have in BiGG, VMH, KEGG or MetaCyc, so a group may be only a fragment of its pathway.

1. 4-hydroxy-L-threonine aldolase (4HTHRA)
   4-Hydroxy-L-threonine <=> Glycolaldehyde + Glycine  (cytosol)

2. Glycine hydroxymethyltransferase, reversible (GHMT2r), EC 2.1.2.1
   L-Serine + 5,6,7,8-Tetrahydrofolate <=> Glycine + H2O + 5,10-Methylenetetrahydrofolate  (cytosol)
   Genes: k141_31_58
   Rhea 15481, 15482; KEGG R00945; MetaNetX MNXR100142

3. Glycine C-acetyltransferase (GLYAT), EC 2.3.1.29, 2.3.1.37
   Acetyl-CoA + Glycine <=> L-2-Amino-3-oxobutanoate + CoA  (cytosol)
   Genes: k141_64_69
   Rhea 20736, 20737; KEGG R00371; MetaNetX MNXR100313

4. (S)-alpha-hydroxyglutarate dehydrogenase (AHGDx), EC 1.1.1.272, 1.1.1.399
   (S)-2-Hydroxyglutarate + NAD+ <=> 2-Oxoglutarate + H+ + NADH  (cytosol)
   Genes: k141_2_182
   MetaNetX MNXR95630

5. D-serine dehydrogenase (DSERDHr)
   NADP+ + D-Serine <=> 2-Aminomalonate semialdehyde + H+ + NADPH  (cytosol)
   Genes: k141_64_402
   Rhea 30107, 30108; MetaNetX MNXR97797

6. L-serine dehydrogenase (LSERDHr), EC 1.1.1.276
   NADP+ + L-Serine <=> 2-Aminomalonate semialdehyde + H+ + NADPH  (cytosol)
   Genes: k141_64_402
   Rhea 21596, 21597; KEGG R06126; MetaNetX MNXR101242

7. Homoserine dehydrogenase  NADH   irreversible (HSDxi), EC 1.1.1.3
   L-Aspartate 4-semialdehyde + H+ + NADH => L-Homoserine + NAD+  (cytosol)
   Genes: k141_22_128
   Rhea 15757, 15758; KEGG R01773; MetaNetX MNXR100735

8. Phosphoglycerate dehydrogenase (PGCD), EC 1.1.1.95
   3-Phospho-D-glycerate + NAD+ => 3-Phosphohydroxypyruvate + H+ + NADH  (cytosol)
   Genes: k141_22_117 or k141_22_159 or k141_2_182 or k141_49_55
   Rhea 12641, 12642; KEGG R01513; MetaNetX MNXR102527

9. Phosphoserine transaminase (PSERT), EC 2.6.1.52
   3-Phosphohydroxypyruvate + L-Glutamate => 2-Oxoglutarate + O-Phospho-L-serine  (cytosol)
   Genes: k141_22_160
   Rhea 14329, 14330; KEGG R04173; MetaNetX MNXR103225

10. Phosphoserine phosphatase (L-serine) (PSP_L), EC 3.1.3.3
   H2O + O-Phospho-L-serine => Phosphate + L-Serine  (cytosol)
   Genes: k141_22_218
   Rhea 21208, 21209; KEGG R00582; MetaNetX MNXR103260

11. L-serine deaminase (SERD_L), EC 4.3.1.15, 4.3.1.17, 4.3.1.19
   L-Serine => Ammonium + Pyruvate  (cytosol)
   Genes: k141_2_159 or k141_57_5
   Rhea 19169, 19170; KEGG R00220, R00223; MetaNetX MNXR104339

12. Phospho-L-serine phosphatase (periplasmic) (PSP_Lpp), EC 3.1.3.3
   H2O + O-Phospho-L-serine => Phosphate + L-Serine  (periplasm)
   Genes: k141_21_29
   Rhea 21208, 21209; KEGG R00582; MetaNetX MNXR103260

13. D-serine deaminase (SERD_D), EC 4.3.1.18
   D-Serine => Ammonium + Pyruvate  (cytosol)
   Genes: k141_2_159
   Rhea 13977, 13978; KEGG R00221; MetaNetX MNXR104338

14. L-threonine dehydrogenase (THRD), EC 1.1.1.103
   NAD+ + L-Threonine => L-2-Amino-3-oxobutanoate + H+ + NADH  (cytosol)
   Genes: k141_50_165 or k141_64_212
   Rhea 13161, 13162; KEGG R01465; MetaNetX MNXR103402